# Cardiolipin Biosynthesis CL(14:0/14:0/16:1(11Z)/22:1(11Z)) (PW008181)

Organism: Saccharomyces cerevisiae S288C
Source: YMDB

## Reactions of these enzymes among the pathway's metabolites
1. CDP-DG(16:0/16:0) + Glycerol 3-phosphate => PGP(14:0/14:0) + hydron + Cytidine monophosphate; enzyme: CDP-diacylglycerol--glycerol-3-phosphate 3-phosphatidyltransferase (PGS1)
2. PGP(14:0/14:0) + water => phosphate + PG(14:0/14:0); enzyme: Phosphatidylglycerophosphatase GEP4, mitochondrial (GEP4)
3. PG(14:0/14:0) + CDP-DG(16:0/16:0) => Cytidine monophosphate + Hydrogen Ion + CL(14:0/14:0/16:1(11Z)/22:1(11Z)); enzyme: Cardiolipin synthase (CRD1)
4. CL(14:0/14:0/16:1(11Z)/22:1(11Z)) => 1-MLCL(0:0/16:0/16:0/16:0); enzyme: Cld1p (N1P9W4)
5. PA(14:0/14:0) + hydron + Cytidine triphosphate => Pyrophosphate + CDP-DG(14:0/14:0); enzyme: Phosphatidate cytidylyltransferase (CDS1), Phosphatidate cytidylyltransferase, mitochondrial (TAM41)
6. CDP-DG(14:0/14:0) + Glycerol 3-phosphate => PGP(14:0/14:0) + hydron + Cytidine monophosphate; enzyme: CDP-diacylglycerol--glycerol-3-phosphate 3-phosphatidyltransferase (PGS1)
7. 2-MLCL(16:0/16:0/16:0/0:0) => CL(14:0/14:0/16:1(11Z)/22:1(11Z)); enzyme: Taz1p (N1NWI7)

## Proteins
Probable 1-acyl-sn-glycerol-3-phosphate acyltransferase (SLC1, YDL052C, P33333); Glycerol-3-phosphate O-acyltransferase 1 (GPT1, YBL011W, P32784); Glycerol-3-phosphate O-acyltransferase 2 (GPT2, YKR067W, P36148); Lysophospholipid acyltransferase (ALE1, YOR175C, Q08548); CDP-diacylglycerol--glycerol-3-phosphate 3-phosphatidyltransferase (PGS1, YCL004W, P25578); Phosphatidate cytidylyltransferase (CDS1, YBR029C, P38221); Cardiolipin synthase (CRD1, YDL142C, Q07560); Lipase 5 (TGL5, YOR081C, Q12043); Lipase 4 (TGL4, YKR089C, P36165); Phosphatidylglycerophosphatase GEP4, mitochondrial (GEP4, YHR100C, P38812); Taz1p (N1NWI7); Cld1p (N1P9W4); Mitochondrial distribution and morphology protein 35 (MDM35, YKL053C-A, O60200); Mitochondrial distribution and morphology protein 10 (MDM10, YAL010C, P18409); Maintenance of mitochondrial morphology protein 1 (MMM1, YLL006W, P41800); Mitochondrial distribution and morphology protein 34 (MDM34, YGL219C, P53083); Phosphatidate cytidylyltransferase, mitochondrial (TAM41, YGR046W, P53230); Protein UPS1, mitochondrial (UPS1, YLR193C, Q05776); Lysophosphatidic acid:oleoyl-CoA acyltransferase 1 (LOA1, YPR139C, Q06508); Mitochondrial distribution and morphology protein 12 (MDM12, YOL009C, Q92328)

## Metabolites
Coenzyme A; Glycerol 3-phosphate; Pyrophosphate; LPA(16:0/0:0); Cytidine triphosphate; Palmityl-CoA; Dihydroxyacetone phosphate; Cytidine monophosphate; NADPH; NADP; hexadec-2-enoyl-CoA; palmitoyl-CoA; hydron; water; phosphate; PA(16:0/16:1(9Z)); CL(14:0/14:0/16:1(11Z)/22:1(11Z)); 1-MLCL(0:0/16:0/16:0/16:0); 2-MLCL(16:0/16:0/16:0/0:0); CDP-DG(14:0/14:0); CDP-DG(16:0/16:0); PA(14:0/14:0); PG(14:0/14:0); Glycerone phosphate; PGP(14:0/14:0)